# Phenylalanine, tyrosine and tryptophan biosynthesis - Blattabacterium sp. (Nauphoeta cinerea)
KEGG pathway blu00400
Organism: Blattabacterium sp. (Nauphoeta cinerea) (Prokaryotes > Bacteria > Bacteroidota > Blattabacterium)
The steps and any description are KEGG's general ones. This genome's genes are matched to them by orthology.
Class: Metabolism > Amino acid metabolism

[Tryptophan biosynthesis, chorismate => tryptophan (module M00023, complete in this genome)]
1) Chorismate => Anthranilate. Chorismate + Ammonia <=> Anthranilate + Pyruvate + H2O (R00985, EC 4.1.3.27). Catalysed by anthranilate synthase component I: K645_1966; anthranilate synthase component II: K645_1971. Alternatively: Chorismate + L-Glutamine <=> Anthranilate + Pyruvate + L-Glutamate (R00986, EC 4.1.3.27). Catalysed by anthranilate synthase component I: K645_1966; anthranilate synthase component II: K645_1971.
2) Anthranilate <=> N-(5-Phospho-D-ribosyl)anthranilate. N-(5-Phospho-D-ribosyl)anthranilate + Diphosphate <=> Anthranilate + 5-Phospho-alpha-D-ribose 1-diphosphate (R01073, EC 2.4.2.18). Catalysed by anthranilate phosphoribosyltransferase: K645_1976.
3) N-(5-Phospho-D-ribosyl)anthranilate <=> 1-(2-Carboxyphenylamino)-1-deoxy-D-ribulose 5-phosphate (R03509, EC 5.3.1.24). Catalysed by phosphoribosylanthranilate isomerase: K645_1991.
4) 1-(2-Carboxyphenylamino)-1-deoxy-D-ribulose 5-phosphate <=> Indoleglycerol phosphate. 1-(2-Carboxyphenylamino)-1-deoxy-D-ribulose 5-phosphate <=> Indoleglycerol phosphate + CO2 + H2O (R03508, EC 4.1.1.48). Catalysed by indole-3-glycerol phosphate synthase: K645_1981.
5) Indoleglycerol phosphate <=> L-Tryptophan. L-Serine + Indoleglycerol phosphate <=> L-Tryptophan + D-Glyceraldehyde 3-phosphate + H2O (R02722, EC 4.2.1.20). Catalysed by tryptophan synthase alpha chain: K645_2001; tryptophan synthase beta chain: K645_1996.

[Shikimate pathway, phosphoenolpyruvate + erythrose-4P => chorismate (module M00022, partly present)]
1) Phosphoenolpyruvate + D-Erythrose 4-phosphate => 2-Dehydro-3-deoxy-D-arabino-heptonate 7-phosphate. Reaction R01826. No gene is listed for this step.
2) 2-Dehydro-3-deoxy-D-arabino-heptonate 7-phosphate => 3-Dehydroquinate. 2-Dehydro-3-deoxy-D-arabino-heptonate 7-phosphate <=> 3-Dehydroquinate + Orthophosphate (R03083, EC 4.2.3.4). Catalysed by 3-dehydroquinate synthase: K645_2331.
3) 3-Dehydroquinate <=> 3-Dehydroshikimate. Reaction R03084. No gene is listed for this step.
4) 3-Dehydroshikimate <=> Shikimate. Reaction R02413. No gene is listed for this step.
5) Shikimate => Shikimate 3-phosphate. ATP + Shikimate <=> ADP + Shikimate 3-phosphate (R02412, EC 2.7.1.71). Catalysed by shikimate kinase: K645_2021.
6) Shikimate 3-phosphate <=> 5-O-(1-Carboxyvinyl)-3-phosphoshikimate. Phosphoenolpyruvate + Shikimate 3-phosphate <=> Orthophosphate + 5-O-(1-Carboxyvinyl)-3-phosphoshikimate (R03460, EC 2.5.1.19). Catalysed by 3-phosphoshikimate 1-carboxyvinyltransferase: K645_1901.
7) 5-O-(1-Carboxyvinyl)-3-phosphoshikimate => Chorismate. 5-O-(1-Carboxyvinyl)-3-phosphoshikimate <=> Chorismate + Orthophosphate (R01714, EC 4.2.3.5). Catalysed by chorismate synthase: K645_881.

[Phenylalanine biosynthesis, chorismate => phenylpyruvate => phenylalanine (module M00024, partly present)]
1) Chorismate <=> Prephenate (R01715, EC 5.4.99.5). Catalysed by chorismate mutase: K645_1596.
2) Prephenate => Phenylpyruvate. Prephenate <=> Phenylpyruvate + H2O + CO2 (R01373, EC 4.2.1.51). Catalysed by prephenate dehydratase: K645_1581.
3) Phenylpyruvate <=> L-Phenylalanine. L-Phenylalanine + 2-Oxoglutarate <=> Phenylpyruvate + L-Glutamate (R00694, EC 2.6.1.1, 2.6.1.9). Catalysed by aspartate aminotransferase: K645_1651; histidinol-phosphate aminotransferase: K645_2041.

[Tyrosine biosynthesis, chorismate => HPP => tyrosine (module M00025, partly present)]
1) Chorismate <=> Prephenate. Reaction R01715 (K645_1596), as in step 1 of module M00024.
2) Prephenate <=> 3-(4-Hydroxyphenyl)pyruvate. Prephenate + NAD+ <=> 3-(4-Hydroxyphenyl)pyruvate + CO2 + NADH + H+ (R01728, EC 1.3.1.12). Catalysed by prephenate dehydrogenase: K645_1591.
3) 3-(4-Hydroxyphenyl)pyruvate <=> L-Tyrosine. L-Tyrosine + 2-Oxoglutarate <=> 3-(4-Hydroxyphenyl)pyruvate + L-Glutamate (R00734, EC 2.6.1.1, 2.6.1.9). Catalysed by aspartate aminotransferase: K645_1651; histidinol-phosphate aminotransferase: K645_2041.

[Further reactions]
  L-Arogenate => L-Phenylalanine. L-Arogenate <=> L-Phenylalanine + H2O + CO2 (R00691, EC 4.2.1.51). Catalysed by prephenate dehydratase: K645_1581.
  Indoleglycerol phosphate <=> Indole. Indoleglycerol phosphate <=> Indole + D-Glyceraldehyde 3-phosphate (R02340, EC 4.2.1.20). Catalysed by tryptophan synthase alpha chain: K645_2001; tryptophan synthase beta chain: K645_1996.
  Indole => L-Tryptophan. L-Serine + Indole <=> L-Tryptophan + H2O (R00674, EC 4.2.1.20). Catalysed by tryptophan synthase alpha chain: K645_2001; tryptophan synthase beta chain: K645_1996.

[Modules complete in this genome]
  Tryptophan biosynthesis, chorismate => tryptophan (M00023)
